AGORA2 Stenotrophomonas maltophilia EPM1: Purine catabolism
Organism: Stenotrophomonas maltophilia EPM1
11 reactions and 22 genes.

reaction | equation | compartment | EC | gene rule | PMID
5aizc decarboxylase | 5-amino-1-(5-phospho-D-ribosyl)imidazole-4-carboxylate + H+ => 5-amino-1-(5-phospho-D-ribosyl)imidazole + CO2 | cytosol | 4.1.1.21 | (EPM1_RS13550 and EPM1_RS13545) or EPM1_RS13545 or EPM1_RS13550 | -
5-Hydroxyisourate amidohydrolase | 5-Hydroxyisourate + H2O <=> 5-Hydroxy-2-oxo-4-ureido-2,5-dihydro-1H-imidazole-5-carboxylate + H+ | cytosol | - | WP_005414017.1 or EPM1_RS06490 | -
adenosine hydrolase | Adenosine + H2O => Adenine + D-ribose | cytosol | 3.2.2.8 | (EPM1_RS04000 or K7574_RS16810 [WP_005410872.1] or EPM1_RS15075) or (WP_004154241.1 or WP_005413190.1 or EPM1_RS11175 or EPM1_RS17430) | -
Allantoate amidinohydrolase | allantoate + H2O <=> (-)-Ureidoglycolate + Urea | cytosol | 3.5.3.4 | WP_005413410.1 | -
Ureidoglycine aminohydrolase | H2O + Ureidoglycine <=> Ammonium + (-)-Ureidoglycolate | cytosol | 3.5.3.26 | EPM1_RS12005 or WP_005413885.1 or WP_005413039.1 or EPM1_RS07360 | -
5-Nucleotidase (IMP) | H2O + IMP => Inosine + phosphate | cytosol | 3.1.3.5, 3.1.3.99 | EPM1_RS07160 or K7574_RS13235 [WP_005410242.1] | -
Purine-Nucleoside Phosphorylase (Inosine) | Inosine + phosphate <=> Hypoxanthine + alpha-D-Ribose 1-phosphate | cytosol | 2.4.2.1, 2.4.2.15 | nadC [WP_005408846.1] | -
Purine-Nucleoside Phosphorylase (Guanosine) | Guanosine + phosphate <=> Guanine + alpha-D-Ribose 1-phosphate | cytosol | 2.4.2.1, 2.4.2.15 | nadC [WP_005408846.1] | -
5-Ureido-4-imidazole carboxylate hydrolase | 5-Ureido-4-imidazole carboxylate + H2O + 2 H+ <=> 4-Amino-5-imidazolecarboxylic acid + CO2 + Ammonium | cytosol | - | EPM1_RS07360 or WP_005413039.1 or WP_005413885.1 or EPM1_RS12005 | -
Xanthine phosphoribosyltransferase, reversible | Diphosphate + Xanthosine 5-phosphate <=> 5-Phospho-alpha-D-ribose 1-diphosphate + Xanthine | cytosol | 2.4.2.22, 2.4.2.8 | K7574_RS15360 [WP_005410592.1] or EPM1_RS05145 | -
Xanthine:NAD+ Oxidoreductase | H2O + NAD+ + Xanthine => H+ + NADH + Urate | cytosol | 1.17.1.4 | EPM1_RS09805 | -